Aminopropylcadaverine Biosynthesis (SMP0469485)

Organism: Acinetobacter baumannii AYE
Category: Metabolite Pathway / Metabolic
Propagated by homology from SMP0002053

Description:
Aminopropylcadaverine, a polyamine, is the final product of aminopropylcadaverine biosynthesis pathway. Polyamines are involved in protein synthesis, DNA and RNA related processes, as well as the facilitation of cell stress resistance and membrane integrity; therefore polyamines are essential for cell growth. In this pathway, L-lysine is produced by lysine biosynthesis, then lysine decarboxylase will convert L-lysine into cadaverine. In the final step, spermidine synthase will catalyze cadaverine and decarboxy-SAM to aminopropylcadaverine as well as 5'-Methylthioadenosine.